D-Alanine metabolism in Mesorhizobium australicum (strain LMG 24608 / HAMBI 3006 / WSM2073)
Subsystem of Path2Models BMID000000142182, a genome-scale metabolic model of Mesorhizobium australicum (strain LMG 24608 / HAMBI 3006 / WSM2073). It holds 3 reactions and 5 genes.
The model assigns no subsystems; reactions are grouped by the KEGG pathway of their KEGG reaction, so a group may be only a fragment of its pathway. Arrows are two-way because the pipeline did not curate directions.

1. D-alanine:D-alanine ligase (ADP-forming) (MNXR614_i), EC 6.3.2.4
   H(+) + D-alanyl-D-alanine + ADP + phosphate <-> 2 D-alanine zwitterion + ATP  (intracellular)
   Genes: MESAU_RS15725 or MESAU_RS16670 or MESAU_RS28325
   KEGG R01150

2. D-Alanine:2-oxoglutarate aminotransferase (MNXR629_i), EC 2.6.1.21
   pyruvate + D-glutamate <-> D-alanine zwitterion + 2-oxoglutarate  (intracellular)
   Genes: MESAU_RS20310
   KEGG R01148

3. alanine racemase (MNXR626_i), EC 5.1.1.1
   D-alanine zwitterion <-> L-alanine zwitterion  (intracellular)
   Genes: alr or alr
   KEGG R00401